Folate Metabolism in Escherichia coli str. K-12 substr. MG1655
Subsystem of tutorialUniversalDb (SBRG/MetPath), a genome-scale metabolic model of Escherichia coli str. K-12 substr. MG1655. It holds 9 reactions and 10 genes.

1. Glycolaldehyde dehydrogenase, EC 1.2.1.21
   Glycolaldehyde + H2O + NAD+ -> Glycolate + 2 H+ + NADH  (cytosol)
   Genes: aldA

2. Aminomethyltransferase, EC 2.1.2.10
   5-Formyltetrahydrofolate + H+ -> H2O + 5,10-Methenyltetrahydrofolate  (cytosol)
   Genes: fau

3. Methenyltetrahydrofolate cyclohydrolase, EC 1.5.1.15, 3.5.4.9
   H2O + 5,10-Methenyltetrahydrofolate <-> 10-Formyltetrahydrofolate + H+  (cytosol)
   Genes: folD

4. Formyltetrahydrofolate deformylase, EC 3.5.1.10
   10-Formyltetrahydrofolate + H2O -> Formate + H+ + 5,6,7,8-Tetrahydrofolate  (cytosol)
   Genes: purU

5. Formate-tetrahydrofolate ligase, EC 6.3.4.3
   ATP + Formate + 5,6,7,8-Tetrahydrofolate -> 10-Formyltetrahydrofolate + ADP + Phosphate  (cytosol)

6. Glycine Cleavage System, EC 1.4.4.2, 1.8.1.4, 2.1.2.10
   Glycine + NAD+ + 5,6,7,8-Tetrahydrofolate -> CO2 + 5,10-Methylenetetrahydrofolate + NADH + Ammonium  (cytosol)
   Genes: gcvH and gcvP and gcvT and lpd

7. Methylenetetrahydrofolate dehydrogenase (NADP), EC 1.5.1.5
   5,10-Methylenetetrahydrofolate + NADP+ <-> 5,10-Methenyltetrahydrofolate + NADPH  (cytosol)
   Genes: folD

8. Tetrahydrofolate aminomethyltransferase, EC 2.1.2.10
   H2O + 5,10-Methenyltetrahydrofolate -> 5-Formyltetrahydrofolate + H+  (cytosol)
   Genes: glyA

9. 5,10-methylenetetrahydrofolate reductase (NADH), EC 1.5.1.20
   2 H+ + 5,10-Methylenetetrahydrofolate + NADH -> 5-Methyltetrahydrofolate + NAD+  (cytosol)
   Genes: metF

Genes: fau, purU, aldA, gcvH, gcvP, gcvT, lpd, folD, metF, glyA